Pyruvate metabolism in Streptococcus agalactiae CCUG 44074
Subsystem of AGORA2 Streptococcus agalactiae CCUG 44074, a genome-scale metabolic model of Streptococcus agalactiae CCUG 44074, version 2.01. It holds 23 reactions and 37 genes.

reaction | equation | compartment | EC | gene rule | PMID
aldehyde dehydrogenase (aminoacetaldehyde, nad[c]) | Aminoacetaldehyde + H2O + NAD+ <=> Glycine + 2 H+ + NADH | cytosol | 1.2.1.3 | WP_000323650.1 | -
acetate kinase | Acetate + ATP <=> Acetyl phosphate + ADP | cytosol | 2.7.2.1 | SAG0069_RS111020 or WP_000047535.1 | -
phosphotransacetylase | Acetyl-CoA + phosphate <=> Acetyl phosphate + CoA | cytosol | 2.3.1.8 | SAG0069_RS117800 or WP_032455489.1 | -
acetoin dehydrogenase | (R)-Acetoin + NAD+ => Diacetyl + H+ + NADH | cytosol | 1.1.1.5 | SAG0069_RS115410 | -
(R)-Acetoin racemase | (R)-Acetoin <=> (S)-Acetoin | cytosol | - | SAG0069_RS111400 or WP_000106179.1 | -
alcohol dehydrogenase (glycerol) | D-Glyceraldehyde + H+ + NADH <=> Glycerol + NAD+ | cytosol | 1.1.1.1 | QOR44_RS07990 or SAG0069_RS120360 or SAG0069_RS120365 | -
S lactate acetaldehyde lyase formate forming | L-lactate => Acetaldehyde + Formate | cytosol | - | SAG0069_RS118690 | -
acetaldehyde dehydrogenase (acetylating) | Acetaldehyde + CoA + NAD+ <=> Acetyl-CoA + H+ + NADH | cytosol | 1.2.1.10 | SAG0069_RS120360 | -
Acetyl-CoA:carbon-dioxide ligase (ADP-forming) | Acetyl-CoA + Carboxybiotin-carboxyl-carrier protein => Holocarboxylase (biotin covalent bound to Lys residue of apoC) + Malonyl-CoA | cytosol | 6.4.1.2 | SAG0069_RS114805 and SAG0069_RS114800 | -
L-Lactate dehydrogenase, irreversible | 2 Ferricytochrome c + L-lactate => 2 Ferrocytochrome C + 2 H+ + Pyruvate | cytosol | - | WP_000197052.1 or SAG0069_RS112750 or SAG0069_RS117190 or QOR44_RS04470 | -
2-aceto-2-hydroxybutanoate synthase | 2-Oxobutanoate + H+ + Pyruvate => (S)-2-Aceto-2-hydroxybutanoate + CO2 | cytosol | 2.2.1.6 | alsS | -
D-Lactate Dehydrogenase | D-lactate + NAD+ <=> H+ + NADH + Pyruvate | cytosol | 1.1.1.28 | SAG0069_RS116065 or SAG0069_RS116065 | -
pyruvate formate lyase | CoA + Pyruvate => Acetyl-CoA + Formate | cytosol | 2.3.1.54 | (SAG0069_RS118155 or SAG0069_RS113025) or (SAG0069_RS113055 or SAG0069_RS119625) | -
L-Lactate dehydrogenase (ubiquinone) | L-lactate + Ubiquinone-8 => Pyruvate + Ubiquinol-8 | cytosol | 1.1.2.3 | SAG0069_RS117190 or WP_000197052.1 or SAG0069_RS112750 or QOR44_RS04470 | -
L-Lactate dehydrogenase (menaquinone) | L-lactate + Menaquinone 8 => Menaquinol 8 + Pyruvate | cytosol | 1.1.2.3 | WP_000197052.1 or SAG0069_RS112750 or SAG0069_RS117190 or QOR44_RS04470 | -
Malic Enzyme (NADP) | L-malate + NADP+ => CO2 + NADPH + Pyruvate | cytosol | 1.1.1.40 | SAG0069_RS111840 | -
phosphoenolpyruvate carboxylase, reversible | H+ + Oxaloacetate + phosphate <=> CO2 + H2O + Phosphoenolpyruvate | cytosol | 4.1.1.31 | WP_000019277.1 or SAG0069_RS116375 | -
Dihydroxyacetone phosphotransferase | glycerone + Phosphoenolpyruvate => Dihydroxyacetone phosphate + Pyruvate | cytosol | 2.7.1.121 | SAG0069_RS118520 or SAG0069_RS118520 or SAG0069_RS118525 or SAG0069_RS118530 | -
Pyrophosphate:acetate phosphotransferase | Acetate + Diphosphate => Acetyl phosphate + phosphate | cytosol | - | SAG0069_RS118955 or WP_000237848.1 or SAG0069_RS119155 or arcC | -
D-Lactate dehydrogenase irreversible | 2 Ferricytochrome c + D-lactate => 2 Ferrocytochrome C + 2 H+ + Pyruvate | cytosol | 1.1.2.4, 1.1.2.5 | SAG0069_RS116065 | -
Hydroxyacylglutathione Hydrolase | H2O + (R)-S-lactoylglutathionate(1-) => Reduced glutathione + H+ + D-lactate | cytosol | 3.1.2.6 | SAG0069_RS115405 | -
Lactoylglutathione Lyase | Reduced glutathione + methylglyoxal => (R)-S-lactoylglutathionate(1-) | cytosol | 4.4.1.5 | SAG0069_RS113720 or gloA | -
D-lactate dehydrogenase | D-lactate + Ubiquinone-8 => Pyruvate + Ubiquinol-8 | cytosol | 1.1.2.4 | SAG0069_RS116065 | -